One subsystem of AGORA2 Bradyrhizobium yuanmingense CCBAU 05623, a genome-scale metabolic model of Bradyrhizobium yuanmingense CCBAU 05623, version 2.01: 26 reactions and 38 genes.

1. 1-Pyrroline-4-hydroxy-2-carboxylate aminohydrolase (decyclizing), EC 3.5.4.22
   1-Pyrroline-4-hydroxy-2-carboxylate + H2O + H+ <-> 2,5-Dioxopentanoate + Ammonium  (cytosol)
   Genes: IC58_RS36200

2. 5-deoxyadenosine nuclosidase
   5-Deoxyadenosine + H2O -> 5-deoxyribose + Adenine  (cytosol)

3. Trans-aconitate methyltransferase, EC 2.1.1.144
   trans-Aconitate + S-Adenosyl-L-methionine -> E-3-carboxy-2-pentenedioate 6-methyl ester + S-Adenosyl-L-homocysteine  (cytosol)
   Genes: IC58_RS11220

4. acetylornithine transaminase, EC 2.6.1.11
   N(2)-acetyl-L-ornithine + 2-Oxoglutarate <-> 2-acetamido-5-oxopentanoate + L-glutamate  (cytosol)
   Genes: IC58_RS16580 or IC58_RS25890

5. glutamate 5-kinase, EC 2.7.2.11
   ATP + L-glutamate -> ADP + L-Glutamate 5-phosphate  (cytosol)
   Genes: IC58_RS22490 or IC58_RS19340

6. Glutamate-5-semialdehyde dehydrogenase, reversible, EC 1.2.1.41
   L-Glutamate 5-phosphate + H+ + NADPH <-> L-Glutamate 5-semialdehyde + NADP+ + phosphate  (cytosol)
   Genes: IC58_RS19345

7. ornithine transacetylase, EC 2.3.1.35
   N(2)-acetyl-L-ornithine + L-glutamate <-> N-acetyl-L-glutamate(2-) + Ornithine  (cytosol)
   Genes: IC58_RS25295

8. acetylglutamate kinase, EC 2.7.2.8
   N-acetyl-L-glutamate(2-) + ATP -> N-acetyl-L-gamma-glutamyl phosphate(3-) + ADP  (cytosol)
   Genes: IC58_RS19680 or IC58_RS22630

9. ornithine cyclodeaminase, EC 4.3.1.12
   Ornithine -> Ammonium + L-proline  (cytosol)
   Genes: IC58_RS04390

10. L-ProlineNADP+ 5-oxidoreductase, EC 1.5.1.2
   NADP+ + L-proline <-> 1-Pyrroline-5-carboxylate + 2 H+ + NADPH  (cytosol)
   Genes: IC58_RS17620

11. L-ProlineNAD+ 5-Oxidoreductase, EC 1.5.1.2, 1.5.99.8
   NAD+ + L-proline -> 1-Pyrroline-5-carboxylate + 2 H+ + NADH  (cytosol)
   Genes: IC58_RS17620

12. Proline Dehydrogenase, EC 1.5.-.-, 1.5.99.8
   FAD + L-proline -> 1-Pyrroline-5-carboxylate + FADH2 + H+  (cytosol)
   Genes: IC58_RS06885

13. ornithine transaminase, EC 2.6.1.13
   2-Oxoglutarate + Ornithine -> L-Glutamate 5-semialdehyde + L-glutamate  (cytosol)
   Genes: IC58_RS27645

14. allophanate hydrolase, EC 3.5.1.54
   Allophanate + H2O + 3 H+ -> 2 CO2 + 2 Ammonium  (cytosol)
   Genes: (IC58_RS26170 or IC58_RS25600) or ((IC58_RS16515 or IC58_RS32595) and (IC58_RS32600 or IC58_RS16520))

15. amidase, EC 3.5.1.4
   4-Guanidinobutanamide + H2O -> 4-Guanidinobutanoate + Ammonium  (cytosol)
   Genes: IC58_RS25260 or IC58_RS12800

16. amidase, EC 3.5.1.4
   H2O + 2-Phenylacetamide -> Ammonium + phenylacetate  (cytosol)
   Genes: IC58_RS12800 or IC58_RS25260

17. amidase, EC 3.5.1.4
   Acetamide + H2O -> Acetate + Ammonium  (cytosol)
   Genes: IC58_RS12800 or IC58_RS25260

18. amidase, EC 3.5.1.4
   Acrylamide + H2O -> acrylate + Ammonium  (cytosol)
   Genes: IC58_RS25260 or IC58_RS12800

19. Arginine deiminase, EC 3.5.3.6
   L-arginine + H2O -> L-citrulline + Ammonium  (cytosol)
   Genes: IC58_RS05900

20. L-Erythro-4-Hydroxyglutamate:2-Oxoglutarate Aminotransferase, EC 2.6.1.1
   2-Oxoglutarate + erythro-4-hydroxy-L-glutamate(1-) -> 4-hydroxy-2-oxoglutarate(2-) + L-glutamate  (cytosol)
   Genes: IC58_RS32575 or IC58_RS36460 or IC58_RS00285 or IC58_RS17795

21. 2-dehydro-3-deoxy-phosphogluconate aldolase, EC 4.1.2.14
   4-hydroxy-2-oxoglutarate(2-) <-> glyoxylate + Pyruvate  (cytosol)
   Genes: IC58_RS02180 and IC58_RS02180

22. 5-Methylthioadenosine Phosphorylase, EC 2.4.2.28
   5-Methylthioadenosine + phosphate -> 5-Methylthio-5-deoxy-D-ribose 1-phosphate + Adenine  (cytosol)
   Genes: IC58_RS12870

23. 5-Methylthioribose-1-Phosphate Isomerase, EC 5.3.1.23
   5-Methylthio-5-deoxy-D-ribose 1-phosphate <-> 5-Methylthio-5-deoxy-D-ribulose 1-phosphate  (cytosol)
   Genes: IC58_RS12865

24. 5-methylthioribose kinase, EC 2.7.1.100
   5-Methylthio-D-ribose + ATP -> 5-Methylthio-5-deoxy-D-ribose 1-phosphate + ADP + H+  (cytosol)
   Genes: IC58_RS14425

25. Proline dehydrogenase (trans-4-Hydroxy-L-proline), EC 1.5.99.8
   trans-4-hydroxy-L-proline + FAD <-> L-1-Pyrroline-3-hydroxy-5-carboxylate + FADH2 + H+  (cytosol)
   Genes: IC58_RS06885

26. urease, EC 3.5.1.5
   H2O + 2 H+ + Urea -> CO2 + 2 Ammonium  (cytosol)
   Genes: (IC58_RS08610 and IC58_RS08615 and IC58_RS08625) or (IC58_RS08635 and IC58_RS08645 and IC58_RS08605 and IC58_RS08640)

Subsystem: Arginine and proline metabolism